CMP-legionaminate biosynthesis I in an organism or community that the file does not name
Subsystem of filtered-Reactions.tbl (DriesClose/Validation-PaRMMoSaHN), a genome-scale metabolic model of an organism or community that the file does not name. It holds 3 reactions and 2 genes.

1. L-glutamine:D-fructose-6-phosphate isomerase (deaminating) (rxn00555_c0), EC 2.6.1.16, 5.3.1.19
   L-Glutamine + D-fructose-6-phosphate ⇌ L-Glutamate + D-Glucosamine phosphate  (cytosol)
   Genes: KDHFCO_07875
   KEGG R00768; MetaNetX MNXR106675

2. L-glutamine:D-fructose-6-phosphate isomerase (deaminating) (rxn15064_c0), EC 2.6.1.16, 5.3.1.19
   L-Glutamine + 6-O-phosphonato-beta-D-fructofuranose ⇌ L-Glutamate + D-Glucosamine phosphate  (cytosol)
   Genes: KDHFCO_07875

3. D-Glucosamine 1-phosphate 1,6-phosphomutase (rxn01485_c0), EC 5.4.2.10
   D-Glucosamine1-phosphate ⇌ D-Glucosamine phosphate  (cytosol)
   Genes: KDHFCO_02345
   KEGG R02060; MetaNetX MNXR102526